EMBL GEMs Lactobacillus antri DSM 16041: Sterol Biosynthesis
Organism: Lactobacillus antri DSM 16041
6 reactions and 3 genes.
The model file names no subsystems; reactions are grouped by the subsystem or pathway that their identifiers have in BiGG, VMH, KEGG or MetaCyc, so a group may be only a fragment of its pathway.

- ATP + R Mevalonate -> ADP + H+ + R 5 Phosphomevalonate in the cytosol. Mevalonate kinase  atp (EC 2.7.1.36), encoded by WP_007123293.1.
- ATP + R 5 Phosphomevalonate -> ADP + R 5 Diphosphomevalonate in the cytosol. Phosphomevalonate kinase (EC 2.7.4.2), encoded by WP_040458671.1.
- ATP + R 5 Diphosphomevalonate -> ADP + CO2 + Isopentenyl diphosphate + Phosphate in the cytosol. Diphosphomevalonate decarboxylase (EC 4.1.1.33), encoded by WP_007123294.1.
- CTP + R Mevalonate -> CDP + H+ + R 5 Phosphomevalonate in the cytosol. Mevalonate kinase  ctp (EC 2.7.1.36), encoded by WP_007123293.1.
- GTP + R Mevalonate -> GDP + H+ + R 5 Phosphomevalonate in the cytosol. Mevalonate kinase  gtp (EC 2.7.1.36), encoded by WP_007123293.1.
- UTP + R Mevalonate -> H+ + UDP + R 5 Phosphomevalonate in the cytosol. Mevalonate kinase  utp (EC 2.7.1.36), encoded by WP_007123293.1.